Pathway: Base excision repair - Methanothermobacter sp. MT-2
KEGG pathway metz03410
Organism: Methanothermobacter sp. MT-2 (Prokaryotes > Archaea > Methanobacteriota > Methanothermobacter)
Derived from the reference map by orthology, which does not show that the pathway is active here.
Class: Genetic Information Processing > Replication and repair

[Genes]
METMT2_1327: 8-oxoguanine DNA glycosylase [K03660; EC 3.2.2.-, 4.2.99.18]
METMT2_0497: endonuclease III [K10773; EC 3.2.2.-, 4.2.99.18]
METMT2_1303: DNA polymerase sliding clamp PCNA [K04802]
METMT2_1472: flap endonuclease 1 [K04799; EC 3.1.-.-]
METMT2_0150: ATP-dependent DNA ligase [K10747; EC 6.5.1.1, 6.5.1.6, 6.5.1.7]
METMT2_0758: DNA lyase [K01142; EC 3.1.11.2]
METMT2_1036: xylose isomerase domain-containing protein TIM barrel [K01151; EC 3.1.21.2]
METMT2_0082: predicted single-stranded-DNA-specific exonuclease [K07462; EC 3.1.-.-]
METMT2_0628: phosphoesterase DHHA1 [K07462; EC 3.1.-.-]
